Benzoate degradation in Azotobacter vinelandii (strain DJ / ATCC BAA-1303)
Subsystem of Path2Models BMID000000141677, a genome-scale metabolic model of Azotobacter vinelandii (strain DJ / ATCC BAA-1303). It holds 38 reactions and 109 genes.
The model assigns no subsystems; reactions are grouped by the KEGG pathway of their KEGG reaction, so a group may be only a fragment of its pathway. Arrows are two-way because the pipeline did not curate directions.

1. Acetyl-CoA:acetyl-CoA C-acetyltransferase, EC 2.3.1.16, 2.3.1.9
   CoA + acetoacetyl-CoA(4-) <-> 2 acetyl-CoA(4-)  (intracellular)
   Genes: Avin_07370 or Avin_14260 or Avin_16380 or Avin_17360 or Avin_22240 or Avin_23640
   KEGG R00238

2. Succinyl-CoA:acetyl-CoA C-acyltransferase, EC 2.3.1.-, 2.3.1.16, 2.3.1.174
   CoA + 3-oxoadipyl-CoA(5-) <-> acetyl-CoA(4-) + succinyl-CoA(5-)  (intracellular)
   Genes: Avin_38200 or Avin_14450
   KEGG R00829

3. acetaldehyde:NAD+ oxidoreductase (CoA-acetylating), EC 1.2.1.10
   H(+) + NADH(2-) + acetyl-CoA(4-) <-> CoA + acetaldehyde + NAD(+)  (intracellular)
   Genes: Avin_08700 or Avin_30580 or Avin_42130 or MetaCyc_GJ0M_873_MONOMER or MetaCyc_GJ0M_925_MONOMER or MetaCyc_GJ0M_1513_MONOMER or MetaCyc_GJ0M_1850_MONOMER or MetaCyc_GJ0M_3061_MONOMER or MetaCyc_GJ0M_4211_MONOMER or MetaCyc_GJ0M_4575_MONOMER or MetaCyc_GJ0M_4923_MONOMER or MetaCyc_GJ0M_4987_MONOMER
   KEGG R00228

4. 4-hydroxy-2-oxopentanoate pyruvate-lyase (acetaldehyde-forming), EC 4.1.3.39
   pyruvate + acetaldehyde <-> 4-hydroxy-2-oxopentanoate  (intracellular)
   Genes: Avin_08740 or Avin_15130 or Avin_30570 or Avin_42120 or MetaCyc_GJ0M_877_MONOMER or MetaCyc_GJ0M_1514_MONOMER or MetaCyc_GJ0M_3060_MONOMER or MetaCyc_GJ0M_4210_MONOMER
   KEGG R00750

5. R02601, EC 4.2.1.-, 4.2.1.80
   H2O + 2-Hydroxy-2,4-pentadienoate <-> 4-hydroxy-2-oxopentanoate  (intracellular)
   Genes: Avin_08670 or Avin_15110 or MetaCyc_GJ0M_1512_MONOMER or MetaCyc_GJ0M_3064_MONOMER or MetaCyc_GJ0M_4213_MONOMER
   KEGG R02601

6. benzene,NADH:oxygene 1,2-oxidoreductase, EC 1.14.12.3
   H(+) + NADH(2-) + benzene + dioxygen <-> cis-1,2-dihydrobenzene-1,2-diol + NAD(+)  (intracellular)
   Genes: Avin_42200
   KEGG R03543

7. phenol hydroxylase, EC 1.14.13.-
   H2O + phenol + NAD(+) <-> H(+) + NADH(2-) + benzene + dioxygen  (intracellular)
   Genes: Avin_08810 or Avin_08820 or Avin_08830 or Avin_08840 or Avin_08850 or Avin_08860 or Avin_30710 or Avin_30720 or Avin_30730 or Avin_30740 or Avin_30750 or Avin_30760
   KEGG R10042

8. phenol hydroxylase, EC 1.14.13.-, 1.14.13.29, 1.14.13.7
   H(+) + NADH(2-) + phenol + dioxygen <-> catechol + H2O + NAD(+)  (intracellular)
   Genes: Avin_08810 or Avin_08820 or Avin_08830 or Avin_08840 or Avin_08850 or Avin_08860 or Avin_30710 or Avin_30720 or Avin_30730 or Avin_30740 or Avin_30750 or Avin_30760
   KEGG R10043

9. (1R,6S)-1,6-dihydroxycyclohexa-2,4-diene-1-carboxylate:NAD+ oxidoreductase (decarboxylating), EC 1.3.1.25
   NADH(2-) + CO(2) + catechol <-> (1R,6S)-1,6-dihydroxycyclohexa-2,4-diene-1-carboxylate + NAD(+)  (intracellular)
   Genes: Avin_08620 or MetaCyc_GJ0M_867_MONOMER
   KEGG R00813

10. R05621, EC 1.14.12.10
   H(+) + NADH(2-) + benzoate + dioxygen <-> (1R,6S)-1,6-dihydroxycyclohexa-2,4-diene-1-carboxylate + NAD(+)  (intracellular)
   Genes: Avin_08590 or Avin_08600 or Avin_08610
   KEGG R05621

11. R05622, EC 1.14.12.10
   H(+) + benzoate + dioxygen + NADPH <-> (1R,6S)-1,6-dihydroxycyclohexa-2,4-diene-1-carboxylate + NADP(+)  (intracellular)
   Genes: Avin_08590 or Avin_08600 or Avin_08610
   KEGG R05622

12. 4-hydroxybenzoate,NADPH:oxygen oxidoreductase (3-hydroxylating), EC 1.14.13.2, 1.14.13.33
   H2O + 3,4-dihydroxybenzoate + NADP(+) <-> H(+) + 4-hydroxybenzoate + dioxygen + NADPH  (intracellular)
   Genes: Avin_14390 or MetaCyc_GJ0M_1440_MONOMER
   KEGG R01298

13. 4-Hydroxybenzoyl-CoA hydrolase, EC 3.1.2.23
   H2O + 4-hydroxybenzoyl-CoA(4-) <-> H(+) + CoA + 4-hydroxybenzoate  (intracellular)
   Genes: Avin_14220 or Avin_36680 or MetaCyc_GJ0M_1423_MONOMER
   KEGG R01301

14. 4-Hydroxybenzoate:CoA ligase (AMP-forming), EC 6.2.1.27
   diphosphate(3-) + AMP + 4-hydroxybenzoyl-CoA(4-) <-> CoA + 4-hydroxybenzoate + ATP  (intracellular)
   Genes: Avin_14220 or Avin_36680
   KEGG R01300

15. 4-hydroxybenzoate,NADH:oxygen oxidoreductase (3-hydroxylating), EC 1.14.13.33
   H2O + 3,4-dihydroxybenzoate + NAD(+) <-> H(+) + NADH(2-) + 4-hydroxybenzoate + dioxygen  (intracellular)
   Genes: Avin_14390
   KEGG R01296

16. 2-Hydroxymuconate semialdehyde:NAD+ 6-oxidoreductase, EC 1.2.1.-, 1.2.1.32, 1.2.1.85
   2-Hydroxymuconate semialdehyde + H2O + NAD(+) <-> H(+) + NADH(2-) + (3E)-2-oxohex-3-enedioate  (intracellular)
   Genes: Avin_08730 or MetaCyc_GJ0M_876_MONOMER
   KEGG R02762

17. R03966, EC 5.3.2.-, 5.3.2.6
   (3E)-2-oxohex-3-enedioate <-> (3E)-2-oxohex-3-enedioate  (intracellular)
   Genes: Avin_08790 or Avin_45080 or MetaCyc_GJ0M_872_MONOMER or MetaCyc_GJ0M_882_MONOMER or MetaCyc_GJ0M_3062_MONOMER or MetaCyc_GJ0M_4507_MONOMER
   KEGG R03966

18. 4-Oxalocrotonate carboxy-lyase, EC 4.1.1.77
   H(+) + (3E)-2-oxohex-3-enedioate <-> CO(2) + 2-Hydroxy-2,4-pentadienoate  (intracellular)
   Genes: Avin_08680 or Avin_30600 or MetaCyc_GJ0M_871_MONOMER or MetaCyc_GJ0M_3063_MONOMER
   KEGG R02602

19. 2-hydroxymuconate-semialdehyde formylhydrolase, EC 3.7.1.9
   2-Hydroxymuconate semialdehyde + H2O <-> H(+) + formate + 2-Hydroxy-2,4-pentadienoate  (intracellular)
   Genes: MetaCyc_GJ0M_4221_MONOMER
   KEGG R02604

20. 4-Carboxymuconolactone carboxy-lyase, EC 4.1.1.44
   H(+) + 2-(carboxylatomethyl)-5-oxo-2,5-dihydro-2-furoate(2-) <-> CO(2) + 5-oxo-4,5-dihydro-2-furylacetate  (intracellular)
   Genes: Avin_02340 or Avin_32360 or Avin_38170 or MetaCyc_GJ0M_232_MONOMER or MetaCyc_GJ0M_3238_MONOMER or MetaCyc_GJ0M_3824_MONOMER
   KEGG R03470

21. 4-carboxymethylbut-3-en-4-olide enol-lactonohydrolase, EC 3.1.1.24
   H2O + 5-oxo-4,5-dihydro-2-furylacetate <-> H(+) + 3-oxoadipate  (intracellular)
   Genes: Avin_38180 or MetaCyc_GJ0M_3825_MONOMER
   KEGG R02991

22. Glutaconyl-1-CoA carboxy-lyase, EC 1.3.8.6, 4.1.1.70
   H(+) + trans-glutaconyl-CoA <-> CO(2) + crotonoyl-CoA(4-)  (intracellular)
   Genes: MetaCyc_GJ0M_2496_MONOMER
   KEGG R03028

23. (S)-3-Hydroxybutanoyl-CoA hydro-lyase, EC 4.2.1.-, 4.2.1.116, 4.2.1.17, 4.2.1.55
   H2O + crotonoyl-CoA(4-) <-> (S)-3-hydroxybutanoyl-CoA(4-)  (intracellular)
   Genes: Avin_10710 or Avin_14440 or MetaCyc_GJ0M_1068_MONOMER or MetaCyc_GJ0M_1070_MONOMER or MetaCyc_GJ0M_1355_MONOMER or MetaCyc_GJ0M_1769_MONOMER or MetaCyc_GJ0M_2113_MONOMER
   KEGG R03026

24. (S)-3-Hydroxybutanoyl-CoA:NADP+ oxidoreductase, EC 1.1.1.157, 1.1.1.35
   H(+) + acetoacetyl-CoA(4-) + NADPH <-> (S)-3-hydroxybutanoyl-CoA(4-) + NADP(+)  (intracellular)
   Genes: Avin_25220 or Avin_33790 or Avin_14440 or Avin_17350
   KEGG R01976

25. 4-carboxy-2-hydroxymuconate semialdehyde hemiacetal:NADP+ 2-oxidoreductase, EC 1.1.1.312, 1.2.1.45
   H(+) + 2-oxo-2H-pyran-4,6-dicarboxylate + NADPH <-> 4-carboxy-2-hydroxymuconate semialdehyde hemiacetal + NADP(+)  (intracellular)
   KEGG R04279

26. 2-Hydroxy-2-hydropyrone-4,6-dicarboxylate lyase (decyclizing), EC 5.5.1.1
   4-carboxy-2-hydroxymuconate semialdehyde hemiacetal <-> 4-Carboxy-2-hydroxymuconate semialdehyde  (intracellular)
   KEGG R04489

27. Protocatechuate:oxygen 4,5-oxidoreductase (decyclizing), EC 1.13.11.8
   H(+) + 4-Carboxy-2-hydroxymuconate semialdehyde <-> 3,4-dihydroxybenzoate + dioxygen  (intracellular)
   Genes: Avin_42210 or Avin_42220 or MetaCyc_GJ0M_3128_MONOMER or MetaCyc_GJ0M_4219_MONOMER
   KEGG R01632

28. Protocatechuate:oxygen 3,4-oxidoreductase (decyclizing), EC 1.13.11.3
   2 H(+) + 3-carboxy-cis,cis-muconate(3-) <-> 3,4-dihydroxybenzoate + dioxygen  (intracellular)
   Genes: Avin_38250 or Avin_38260 or MetaCyc_GJ0M_3832_MONOMER or MetaCyc_GJ0M_3833_MONOMER
   KEGG R01631

29. Catechol:oxygen 2,3-oxidoreductase (decyclizing), EC 1.13.11.2
   H(+) + 2-Hydroxymuconate semialdehyde <-> H(+) + catechol + dioxygen  (intracellular)
   Genes: Avin_08720 or Avin_30770 or MetaCyc_GJ0M_875_MONOMER or MetaCyc_GJ0M_3080_MONOMER
   KEGG R00816

30. 2,3-dihydroxybenzenesulfonate 2,3-dioxygenase, EC 1.13.11.2
   H2O + 2,3-dihydroxybenzenesulfonate + dioxygen <-> 2 H(+) + (3E)-2-oxohex-3-enedioate + HSO(3)(-)  (intracellular)
   Genes: Avin_08720 or Avin_30770 or MetaCyc_GJ0M_875_MONOMER or MetaCyc_GJ0M_3080_MONOMER
   KEGG R07795

31. 4-carboxy-4-hydroxy-2-oxoadipate oxaloacetate-lyase (pyruvate-forming), EC 4.1.3.17, 4.1.3.-
   pyruvate + oxaloacetate <-> 2-hydroxy-4-oxobutane-1,2,4-tricarboxylate  (intracellular)
   Genes: Avin_31280 or MetaCyc_GJ0M_3131_MONOMER
   KEGG R00350

32. R04399, EC 4.2.1.-, 4.2.1.83
   (1E)-4-oxobut-1-ene-1,2,4-tricarboxylate + H2O <-> 2-hydroxy-4-oxobutane-1,2,4-tricarboxylate  (intracellular)
   Genes: Avin_31270 or MetaCyc_GJ0M_3130_MONOMER
   KEGG R04399, R04478

33. 4-hydroxy-4-methyl-2-oxoglutarate pyruvate-lyase (pyruvate-forming), EC 4.1.3.17
   2 pyruvate <-> 4-hydroxy-4-methyl-2-oxoglutarate(2-)  (intracellular)
   Genes: Avin_31280
   KEGG R00008

34. 2-Carboxy-2,5-dihydro-5-oxofuran-2-acetate lyase (decyclizing), EC 5.5.1.2
   H(+) + 3-carboxy-cis,cis-muconate(3-) <-> 2-(carboxylatomethyl)-5-oxo-2,5-dihydro-2-furoate(2-)  (intracellular)
   Genes: Avin_21250 or Avin_38190 or MetaCyc_GJ0M_3826_MONOMER
   KEGG R03307

35. benzoate:CoA ligase (AMP-forming), EC 6.2.1.25
   diphosphate(3-) + AMP + benzoyl-CoA <-> CoA + benzoate + ATP  (intracellular)
   KEGG R01422

36. 3-carboxy-2,5-dihydro-5-oxofuran-2-acetate lyase (decyclizing), EC 5.5.1.5
   3-carboxy-cis,cis-muconate(3-) <-> 2-(carboxylatomethyl)-5-oxo-2,5-dihydrofuran-2-ide-3-carboxylate  (intracellular)
   Genes: MetaCyc_GJ0M_2745_MONOMER
   KEGG R03308

37. R07839, EC 5.3.3.16
   (1E)-4-oxobut-1-ene-1,2,4-tricarboxylate <-> (1E)-4-oxobut-1-ene-1,2,4-tricarboxylate  (intracellular)
   Genes: Avin_31290
   KEGG R07839

38. 2-pyrone-4,6-dicarboxylate lactonohydrolase, EC 3.1.1.57
   H(+) + (1E)-4-oxobut-1-ene-1,2,4-tricarboxylate <-> 2-oxo-2H-pyran-4,6-dicarboxylate + H2O  (intracellular)
   KEGG R04277